One subsystem of KBase model GCF_000941055.1, a genome-scale metabolic model of Siansivirga zeaxanthinifaciens CC-SAMT-1: 5 reactions and 3 genes.
The model file names no subsystems; reactions are grouped by the subsystem or pathway that their identifiers have in BiGG, VMH, KEGG or MetaCyc, so a group may be only a fragment of its pathway.

reaction | equation | compartment | EC | gene rule | PMID
ATP:thiamine diphosphotransferase | ATP + Thiamin <-> AMP + TPP + H+ | cytosol | 2.7.6.2 | AW14_RS00925 | -
ATP:thiamin-phosphate phosphotransferase | ATP + H+ + Thiamine phosphate <-> ADP + TPP | cytosol | 2.7.4.16 | AW14_RS02500 | -
1-Deoxy-D-xylulose-5-phosphate pyruvate-lyase (carboxylating) | Pyruvate + H+ + Glyceraldehyde3-phosphate -> CO2 + 1-deoxy-D-xylulose5-phosphate | cytosol | 2.2.1.7 | AW14_RS04890 | -
ATP:4-amino-2-methyl-5-phosphomethylpyrimidine phosphotransferase | ATP + H+ + 4-Amino-5-phosphomethyl-2-methylpyrimidine -> ADP + 4-Amino-2-methyl-5-diphosphomethylpyrimidine | cytosol | 2.7.4.7 | - | -
2-methyl-4-amino-5-hydroxymethylpyrimidine-diphosphate:4-methyl-5-(2-phosphoethyl)-thiazole 2-methyl-4-aminopyridine-5-methenyltransferase | 4-Methyl-5--2-phosphoethyl-thiazole + 4-Amino-2-methyl-5-diphosphomethylpyrimidine -> PPi + Thiamine phosphate | cytosol | 2.5.1.3 | - | -

Genes: AW14_RS00925, AW14_RS04890, AW14_RS02500

Subsystem: Thiamine metabolism